One subsystem of Lactobacillus plantarum strain Lp813 (Tjmoutinho/Lactobacillus), a genome-scale metabolic model of Lactiplantibacillus plantarum: 9 reactions and 20 genes.
The model file names no subsystems; reactions are grouped by the subsystem or pathway that their identifiers have in BiGG, VMH, KEGG or MetaCyc, so a group may be only a fragment of its pathway.

reaction | equation | compartment | EC | gene rule | PMID
(R)-Lactate:ferricytochrome-c 2-oxidoreductase | 2 Cytochrome c3+ + D-Lactate ⇌ Pyruvate + 2 H+ + 2 Cytochrome c2+ | cytosol | 1.1.2.4 | 1590_._485_._peg_._1460 or 1590_._485_._peg_._683 | -
Pyruvate:oxygen 2-oxidoreductase (phosphorylating) | O2 + Phosphate + Pyruvate + H+ → CO2 + H2O2 + Acetylphosphate | cytosol | 1.2.3.3 | 1590_._485_._peg_._1440 or 1590_._485_._peg_._1442 or 1590_._485_._peg_._2891 or 1590_._485_._peg_._3119 or 1590_._485_._peg_._3121 | -
ATP:pyruvate,water phosphotransferase | H2O + ATP + Pyruvate → Phosphate + AMP + Phosphoenolpyruvate + 3 H+ | cytosol | 2.7.9.2 | 1590_._485_._peg_._2612 | -
(R)-Lactate:NAD+ oxidoreductase | NAD + D-Lactate ⇌ NADH + Pyruvate + H+ | cytosol | 1.1.1.28 | (1590_._485_._peg_._1460 or 1590_._485_._peg_._683) or (1590_._485_._peg_._1460 or 1590_._485_._peg_._683) | -
(S)-Lactate:ferricytochrome-c 2-oxidoreductase | 2 Cytochrome c3+ + L-Lactate ⇌ Pyruvate + 2 H+ + 2 Cytochrome c2+ | cytosol | 1.1.2.3 | 1590_._485_._peg_._1191 or 1590_._485_._peg_._1708 or 1590_._485_._peg_._2275 or 1590_._485_._peg_._3352 or 1590_._485_._peg_._3425 or 1590_._485_._peg_._3502 or 1590_._485_._peg_._40 | -
Acetyl-CoA:formate C-acetyltransferase | Acetyl-CoA + Formate ⇌ CoA + Pyruvate | cytosol | 2.3.1.54 | 1590_._485_._peg_._1211 or 1590_._485_._peg_._1212 | -
oxaloacetate carboxy-lyase (pyruvate-forming) | Oxaloacetate + H+ → CO2 + Pyruvate | cytosol | 1.1.1.38, 1.1.1.40, 4.1.1.112 | 1590_._485_._peg_._758 | -
(S)-malate:NAD+ oxidoreductase (decarboxylating) | NAD + L-Malate → NADH + CO2 + Pyruvate | cytosol | 1.1.1.38, 1.1.1.39 | 1590_._485_._peg_._1842 | -
(S)-Malate:NADP+ oxidoreductase(oxaloacetate-decarboxylating) | NADP + L-Malate → NADPH + CO2 + Pyruvate | cytosol | 1.1.1.40 | 1590_._485_._peg_._1194 | -

Genes: 1590_._485_._peg_._1440, 1590_._485_._peg_._1442, 1590_._485_._peg_._2891, 1590_._485_._peg_._3119, 1590_._485_._peg_._3121, 1590_._485_._peg_._1460, 1590_._485_._peg_._683, 1590_._485_._peg_._2612, 1590_._485_._peg_._758, 1590_._485_._peg_._1191, 1590_._485_._peg_._1708, 1590_._485_._peg_._2275, 1590_._485_._peg_._3352, 1590_._485_._peg_._3425, 1590_._485_._peg_._3502, 1590_._485_._peg_._40, 1590_._485_._peg_._1842, 1590_._485_._peg_._1194, 1590_._485_._peg_._1211, 1590_._485_._peg_._1212

Subsystem: Pyruvate metabolism